Glycine, serine and threonine metabolism in Ancylobacter novellus DSM 506
Subsystem of KBase model GCF_000092925.1, a genome-scale metabolic model of Ancylobacter novellus DSM 506. It holds 24 reactions and 38 genes.
The model file names no subsystems; reactions are grouped by the subsystem or pathway that their identifiers have in BiGG, VMH, KEGG or MetaCyc, so a group may be only a fragment of its pathway.

- ATP + L-Aspartate <-> ADP + 4-Phospho-L-aspartate in the cytosol. ATP:L-aspartate 4-phosphotransferase (EC 2.7.2.4), encoded by SNOV_RS13560.
- NADPH + H+ + 4-Phospho-L-aspartate -> NADP + Phosphate + L-Aspartate4-semialdehyde in the cytosol. L-Aspartate-4-semialdehyde:NADP+ oxidoreductase (phosphorylating) (EC 1.2.1.11), encoded by SNOV_RS14050.
- NAD + L-Homoserine <-> NADH + H+ + L-Aspartate4-semialdehyde in the cytosol. L-Homoserine:NAD+ oxidoreductase (EC 1.1.1.3), encoded by SNOV_RS06805 and SNOV_RS12965 and SNOV_RS18100 and SNOV_RS21920.
- NADP + L-Homoserine <-> NADPH + H+ + L-Aspartate4-semialdehyde in the cytosol. L-Homoserine:NADP+ oxidoreductase (EC 1.1.1.3), encoded by SNOV_RS06805 and SNOV_RS12965 and SNOV_RS18100 and SNOV_RS21920.
- ATP + Glycerate <-> ADP + H+ + 3-Phosphoglycerate in the cytosol. ATP:(R)-glycerate 3-phosphotransferase (EC 2.7.1.31), encoded by SNOV_RS15415.
- NAD + 3-Phosphoglycerate <-> NADH + H+ + 3-Phosphonooxypyruvate in the cytosol. 3-Phospho-D-glycerate:NAD+ 2-oxidoreductase (EC 1.1.1.95), encoded by SNOV_RS20685 and SNOV_RS00880 and SNOV_RS14890 and SNOV_RS20260 and SNOV_RS14155.
- 2-Oxoglutarate + phosphoserine <-> L-Glutamate + 3-Phosphonooxypyruvate in the cytosol. 3-Phosphoserine:2-oxoglutarate aminotransferase (EC 2.6.1.52), encoded by SNOV_RS14895.
- H2O + O2 + Sarcosine -> H2O2 + Glycine + Formaldehyde in the cytosol. Sarcosine:oxygen oxidoreductase (demethylating) (EC 1.5.3.1), encoded by SNOV_RS02360 and SNOV_RS14920 and SNOV_RS14910 and SNOV_RS02350.
- H2O + Glycine + 5-10-Methylenetetrahydrofolate <-> L-Serine + Tetrahydrofolate in the cytosol. 5,10-Methylenetetrahydrofolate:glycine hydroxymethyltransferase (EC 2.1.2.1), encoded by SNOV_RS02140 and SNOV_RS08260.
- L-Serine -> NH3 + Pyruvate in the cytosol. L-serine ammonia-lyase (EC 4.2.1.13, 4.3.1.17, 4.3.1.19), encoded by SNOV_RS14930.
- L-Serine + Indoleglycerol phosphate -> H2O + L-Tryptophan + Glyceraldehyde3-phosphate in the cytosol. L-serine hydro-lyase [adding 1-C-(indol-3-yl)glycerol 3-phosphate; L-tryptophan and glyceraldehyde-3-phosphate-forming] (EC 4.2.1.20), encoded by SNOV_RS19540 and SNOV_RS19535.
- H2O + O2 + Glycine -> NH3 + H2O2 + Glyoxalate in the cytosol. glycine:oxygen oxidoreductase (deaminating) (EC 1.4.3.19, 1.4.3.2, 1.4.3.3), encoded by SNOV_RS12995.
- Glycine + H+ + Succinyl-CoA -> CoA + CO2 + 5-Aminolevulinate in the cytosol. Succinyl-CoA:glycine C-succinyl-transferase(decarboxylating) (EC 2.3.1.37), encoded by SNOV_RS00480.
- L-Threonine <-> Glycine + Acetaldehyde in the cytosol. L-threonine acetaldehyde-lyase (glycine-forming) (EC 4.1.2.5), encoded by SNOV_RS18435.
- NADP + Glycerate <-> NADPH + H+ + Hydroxypyruvate in the cytosol. D-Glycerate:NADP+ 2-oxidoreductase (EC 1.1.1.79, 1.1.1.81), encoded by SNOV_RS01220.
- NAD + Glycerate <-> NADH + H+ + Hydroxypyruvate in the cytosol. D-Glycerate:NAD+ 2-oxidoreductase (EC 1.1.1.26, 1.1.1.29, 1.1.1.81), encoded by SNOV_RS01220.
- ATP + L-Homoserine <-> ADP + H+ + O-Phospho-L-homoserine in the cytosol. ATP:L-homoserine O-phosphotransferase (EC 2.7.1.39), encoded by SNOV_RS15310.
- H2O + O-Phospho-L-homoserine -> Phosphate + L-Threonine in the cytosol. O-phospho-L-homoserine phosphate-lyase (adding water;L-threonine-forming) (EC 4.2.3.1, 4.2.99.2), encoded by SNOV_RS02990.
- L-Threonine -> NH3 + 2-Oxobutyrate in the cytosol. L-threonine ammonia-lyase (2-oxobutanoate-forming) (EC 4.3.1.19), encoded by SNOV_RS08220.
- H2O + phosphoserine -> Phosphate + L-Serine in the cytosol. O-phospho-L-serine phosphohydrolase (EC 3.1.3.3), encoded by SNOV_RS15465.
- D-Serine -> NH3 + Pyruvate in the cytosol. D-serine ammonia-lyase (EC 4.3.1.18), encoded by SNOV_RS13155.
- NAD + Choline <-> NADH + H+ + Betaine aldehyde in the cytosol. choline dehydrogenase (EC 1.1.1.1), encoded by SNOV_RS11470 and SNOV_RS10245 and SNOV_RS21520 and SNOV_RS02640 and SNOV_RS09830 and SNOV_RS15025.
- H2O + NAD + Betaine aldehyde -> NADH + 2 H+ + BET in the cytosol. p-cumic alcohol:NAD+ oxidoreductase (EC 1.2.1.8), encoded by SNOV_RS15030.
- H2O + NADP + Betaine aldehyde -> NADPH + 2 H+ + BET in the cytosol. p-Cumic alcohol:NADP+ oxidoreductase (EC 1.2.1.8), encoded by SNOV_RS15030.

Genes: SNOV_RS15030, SNOV_RS14930, SNOV_RS13560, SNOV_RS15415, SNOV_RS02140, SNOV_RS08260, SNOV_RS12995, SNOV_RS02360, SNOV_RS14920, SNOV_RS14910, SNOV_RS02350, SNOV_RS06805, SNOV_RS12965, SNOV_RS18100, SNOV_RS21920, SNOV_RS14050, SNOV_RS08220, SNOV_RS01220, SNOV_RS15310, SNOV_RS15465, SNOV_RS02990, SNOV_RS00480, SNOV_RS20685, SNOV_RS00880, SNOV_RS14890, SNOV_RS20260, SNOV_RS14155, SNOV_RS13155, SNOV_RS18435, SNOV_RS11470, SNOV_RS10245, SNOV_RS21520, SNOV_RS02640, SNOV_RS09830, SNOV_RS15025, SNOV_RS19540, SNOV_RS19535, SNOV_RS14895